Generated by homology with MetaCyc database (JunGeng/Microbiota-D3): thiazole biosynthesis II (aerobic bacteria)
Organism: Blautia obeum ATCC 29174
4 reactions and 6 genes.

reaction | equation | compartment | EC | gene rule | PMID
1-deoxy-D-xylulose-5-phosphate synthase;1-deoxy-D-xylulose 5-phosphate synthase;1-deoxyxylulose-5-phosphate synthase | D-glyceraldehyde 3-phosphate + H+ + pyruvate => CO2 + 1-deoxy-D-xylulose 5-phosphate | system | 2.2.1.7 | NQ503_RS02410 or NQ503_RS16650 or dxs | -
thiazole synthase;1-deoxy-D-xylulose 5-phosphate:thiol sulfurtransferase | 2-iminoacetate + 1-deoxy-D-xylulose 5-phosphate + C-terminal Gly-NH-CH(2)-C(O)SH residue => 2-[(2R,5Z)-2-carboxy-4-methylthiazol-5(2H)-ylidene]ethyl phosphate + C-terminal Gly-Gly residue + 2 H2O | system | 2.8.1.10 | WP_005427934.1 | 14567704
cysteine desulfurase;L-cysteine:[protein cysteine] sulfurtransferase | L-cysteine + -Cys- => L-alanine + C15812 | system | - | NQ503_RS12085 or nifS | -
cysteine desulfurtrase | Adenylated-ThiS-Proteins + A(H2) + C15812 => AMP + an oxidized electron carrier + -Cys- + 2 H+ + C-terminal Gly-NH-CH(2)-C(O)SH residue | system | - | NQ503_RS12085 | -